Cardiolipin Biosynthesis CL(a-13:0/i-18:0/i-24:0/i-20:0)[rac] (SMP0574728)

Organism: Bos taurus
Category: Metabolite Pathway / Metabolic
Propagated by homology from SMP0460976

Reactions among these elements
1. Dihydroxyacetone phosphate + NADH => Glycerol 3-phosphate + NAD; catalysed by Glycerol-3-phosphate dehydrogenase [NAD(+)], cytoplasmic (GPD1)
2. Anteisotridecanoyl-CoA + Glycerol 3-phosphate => Coenzyme A + LysoPA(a-13:0/0:0); catalysed by Glycerol-3-phosphate acyltransferase
3. LysoPA(a-13:0/0:0) + Isooctadecanoyl-CoA => PA(a-13:0/i-18:0) + Coenzyme A; catalysed by 1-Acyl-sn-glycerol-3-phosphate acyltransferase epsilon
4. Cytidine triphosphate + PA(a-13:0/i-18:0) => Pyrophosphate + CDP-DG(a-13:0/i-18:0); catalysed by Phosphatidate cytidylyltransferase 2
5. CDP-DG(a-13:0/i-18:0) + Glycerol 3-phosphate => PGP(a-13:0/i-18:0) + Cytidine monophosphate; catalysed by CDP-diacylglycerol--glycerol-3-phosphate 3-phosphatidyltransferase, mitochondrial

Proteins
Glycerol-3-phosphate dehydrogenase [NAD(+)], cytoplasmic (GPD1, Q5EA88); Glycerol-3-phosphate dehydrogenase [NAD(+)], cytoplasmic (GPD1, Q2HJE6); Phosphatidate cytidylyltransferase 2 (CDS2, A0JNC1); CDP-diacylglycerol--glycerol-3-phosphate 3-phosphatidyltransferase, mitochondrial (PGS1, Q2KJ28); Glycerol-3-phosphate acyltransferase; 1-Acyl-sn-glycerol-3-phosphate acyltransferase epsilon; Phosphatidylglycerophosphatase and protein-tyrosine phosphatase 1; Cardiolipin synthase

Genes in the diagram
GPAM, AGPAT4, PTPMT1, CRLS1

Metabolites
Anteisotridecanoyl-CoA; CDP-DG(a-13:0/i-18:0); CDP-DG(i-24:0/i-20:0); Coenzyme A; Cytidine monophosphate; Cytidine triphosphate; Dihydroxyacetone phosphate; Glycerol 3-phosphate; Hydrogen Ion; Isooctadecanoyl-CoA; LysoPA(a-13:0/0:0); NAD; NADH; PA(a-13:0/i-18:0); PG(16:0/16:0); PGP(a-13:0/i-18:0); Phosphate; Pyrophosphate; Water

Description
Cardiolipin (CL) is an important component of the inner mitochondrial membrane where it constitutes about 20% of the total lipid composition. It is essential for the optimal function of numerous enzymes that are involved in mitochondrial energy metabolism (Wikipedia). Cardiolipin biosynthesis occurs mainly in the mitochondria, but there also exists an alternative synthesis route for CDP-diacylglycerol that takes place in the endoplasmic reticulum. This second route may supplement this pathway. All membrane-localized enzymes are coloured dark green in the image. First, dihydroxyacetone phosphate (or glycerone phosphate) from glycolysis is used by the cytosolic enzyme glycerol-3-phosphate dehydrogenase [NAD(+)] to synthesize sn-glycerol 3-phosphate. Second, the mitochondrial outer membrane enzyme glycerol-3-phosphate acyltransferase esterifies an acyl-group to the sn-1 position of sn-glycerol 3-phosphate to form 1-acyl-sn-glycerol 3-phosphate (lysophosphatidic acid or LPA). Third, the enzyme 1-acyl-sn-glycerol-3-phosphate acyltransferase converts LPA into phosphatidic acid (PA or 1,2-diacyl-sn-glycerol 3-phosphate) by esterifying an acyl-group to the sn-2 position of the glycerol backbone. PA is then transferred to the inner mitochondrial membrane to continue cardiolipin synthesis. Fourth, magnesium-dependent phosphatidate cytidylyltransferase catalyzes the conversion of PA into CDP-diacylglycerol. Fifth, CDP-diacylglycerol--glycerol-3-phosphate 3-phosphatidyltransferase synthesizes phosphatidylglycerophosphate (PGP). Sixth, phosphatidylglycerophosphatase and protein-tyrosine phosphatase dephosphorylates PGP to form phosphatidylglycerol (PG). Last, cardiolipin synthase catalyzes the synthesis of cardiolipin by transferring a phosphatidyl group from a second CDP-diacylglycerol to PG. It requires a divalent metal cation cofactor.

References
PMID 16305752, PMID 16276094, PMID 19393038